Cysteine metabolism in Chlamydomonas reinhardtii
Subsystem of iCre1355_mixo (pramotec/GSMN_chlamy), a genome-scale metabolic model of Chlamydomonas reinhardtii. It holds 15 reactions and 21 genes.

1. cystathionine beta-lyase, cystine, EC 4.4.1.1, 4.4.1.8, 4.4.1.
   L-Cystine + H2O → Pyruvate + Ammonium + Thiocysteine  (chloroplast)
   Genes: Cre16.g669550.t1.2

2. cystathionine beta-lyase, EC 4.4.1.1, 4.4.1.28, 4.4.1.8
   Hydrogen sulfide + Pyruvate + Ammonium + H+ → L-Cysteine + H2O  (chloroplast)
   Genes: Cre16.g669550.t1.2

3. cysteine dioxygenase, EC 1.13.11.20
   L-Cysteine + O2 → 3-Sulfino-L-alanine + H+  (chloroplast)
   Genes: Cre03.g163950.t1.1 or Cre03.g174400.t1.2

4. aspartate aminotransferase, glutamate forming, EC 2.6.1.1
   3-Sulfino-L-alanine + 2-Oxoglutarate → 3-Sulfinopyruvate + L-Glutamate  (chloroplast)
   Genes: Cre02.g097900.t1.2 or Cre09.g387726.t1.1 or Cre02.g147302.t1.1

5. aspartate aminotransferase, cysteate forming, EC 2.6.1.1
   L-Cysteate + 2-Oxoglutarate ⇌ 3-Sulfopyruvate + L-Glutamate  (chloroplast)
   Genes: Cre02.g097900.t1.2 or Cre09.g387726.t1.1 or Cre02.g147302.t1.1

6. aspartate aminotransferase, cysteine forming, mitochondria, EC 2.6.1.1, 2.6.1.3
   Mercaptopyruvate + L-Glutamate → L-Cysteine + 2-Oxoglutarate  (chloroplast)
   Genes: Cre02.g097900.t1.2 or Cre09.g387726.t1.1 or Cre06.g257950.t1.2

7. serine O-acetyltransferase, EC 2.3.1.30
   L-Serine + Acetyl-CoA → O-Acetyl-L-serine + CoA  (chloroplast)
   Genes: Cre17.g713850.t1.1 or Cre10.g466750.t1.1 or Cre10.g466750.t2.1

8. cysteine synthase, EC 2.5.1.47, 2.5.1.65
   O-Acetyl-L-serine + Hydrogen sulfide → L-Cysteine + Acetate  (chloroplast)
   Genes: Cre16.g664250.t1.2 or Cre16.g685550.t1.2 or Cre03.g172850.t1.2 or Cre08.g367600.t1.2

9. cysteine synthase, thioredoxin, EC 2.5.1.47, 2.5.1.49, 4.2.99.8
   O-Acetyl-L-serine + Thiosulfate + Reduced thioredoxin → L-Cysteine + HSO3- + Oxidized thioredoxin + Acetate + H+  (chloroplast)
   Genes: (Cre01.g066552.t1.1 or Cre05.g243050.t1.2 or Cre10.g446100.t1.2) and (Cre08.g367600.t1.2 or Cre16.g664250.t1.2 or Cre03.g172850.t1.2 or Cre16.g685550.t1.2)

10. serine O-acetyltransferase, mitochondria, EC 2.3.1.30
   L-Serine + Acetyl-CoA → O-Acetyl-L-serine + CoA  (mitochondria)
   Genes: Cre17.g713850.t1.1 or Cre10.g466750.t1.1 or Cre10.g466750.t2.1

11. aspartate aminotransferase, cysteate forming, mitochondria
   L-Cysteate + 2-Oxoglutarate ⇌ 3-Sulfopyruvate + L-Glutamate  (mitochondria)
   Genes: Cre02.g097900.t1.2 or Cre09.g387726.t1.1 or Cre06.g257950.t1.2 or Cre02.g147302.t1.1

12. aspartate aminotransferase, cysteine forming, EC 2.6.1.1, 2.6.1.3
   Mercaptopyruvate + L-Glutamate → L-Cysteine + 2-Oxoglutarate  (mitochondria)
   Genes: Cre02.g097900.t1.2 or Cre09.g387726.t1.1

13. aspartate aminotransferase, glutamate forming, mitochondria, EC 2.6.1.1
   3-Sulfino-L-alanine + 2-Oxoglutarate → 3-Sulfinopyruvate + L-Glutamate  (mitochondria)
   Genes: Cre02.g097900.t1.2 or Cre09.g387726.t1.1 or Cre06.g257950.t1.2 or Cre02.g147302.t1.1

14. cysteine---tRNA ligase
   ATP + L-Cysteine + tRNA(Cys) → AMP + Diphosphate + L-Cysteinyl-tRNA(Cys) + H+  (cytosol)
   Genes: Cre03.g169850.t1.2 or Cre01.g069472.t1.1

15. Cysteine-tRNA aminoacylhydrolase
   L-Cysteinyl-tRNA(Cys) + H2O → L-Cysteine + tRNA(Cys)  (cytosol)
   Genes: Cre17.g747297.t1.1 or Cre02.g076600.t1.2